Pentose phosphate pathway in Francisella tularensis subsp. tularensis WY96-3418
Subsystem of 418136.12 (emmamglass/Bacterial_Pathogens_GENRE_Database), a genome-scale metabolic model of Francisella tularensis subsp. tularensis WY96-3418. It holds 14 reactions and 14 genes.
The model file names no subsystems; reactions are grouped by the subsystem or pathway that their identifiers have in BiGG, VMH, KEGG or MetaCyc, so a group may be only a fragment of its pathway.
Gene identifiers with a prefix, such as snu:SPNA45_01674, appear to be sequence matches in KEGG and can belong to other species.

- 6-Phospho-D-gluconate + NADP ⇌ CO2 + D-Ribulose5-phosphate + NADPH in the cytosol. Phosphogluconate Dehydrogenase (Decarboxylating) (EC 1.1.1.351, 1.1.1.44), encoded by snu:SPNA45_01674.
- D-Ribulose5-phosphate ⇌ D-Xylulose5-phosphate in the cytosol. Erythrose-4-Phosphate Epimerase (EC 5.1.3.1), encoded by ftu:FTT_0789.
- D-Xylulose5-phosphate + alpha-D-Ribose 5-phosphate ⇌ Glyceraldehyde3-phosphate + Sedoheptulose7-phosphate in the cytosol. Transketolase (EC 2.2.1.1), encoded by ftw:FTW_0522.
- deoxyribose-5-phosphate ⇌ Acetaldehyde + Glyceraldehyde3-phosphate in the cytosol. 2-Deoxy-D-Ribose-5-Phosphate Acetaldehyde-Lyase (D-Glyceraldehyde-3-Phosphate-Forming) (EC 4.1.2.4), encoded by ftw:FTW_0199.
- Sedoheptulose7-phosphate + Glyceraldehyde3-phosphate ⇌ D-fructose-6-phosphate + D-Erythrose4-phosphate in the cytosol. Transaldolase (EC 2.2.1.2), encoded by ftw:FTW_1399.
- D-Xylulose5-phosphate + D-Erythrose4-phosphate ⇌ Glyceraldehyde3-phosphate + 6-O-phosphonato-beta-D-fructofuranose in the cytosol. D-Fructose 6-phosphate:D-glyceraldehyde-3-phosphate glycolaldehyde transferase (EC 2.2.1.1), encoded by ftw:FTW_0522.
- ribose-5-phosphate ⇌ D-Ribulose5-phosphate in the cytosol. 5-phosphoribose isomerase (EC 5.3.1.6), encoded by ftu:FTT_1208.
- D-Ribose + ATP ⇌ ribose-5-phosphate + ADP + H+ in the cytosol. Ribokinase (EC 2.7.1.15), encoded by sera:Ser39006_000710 or hmc:HYPMC_2629.
- ATP + ribose-5-phosphate ⇌ AMP + H+ + PRPP in the cytosol. 5-phosphoribose pyrophosphorylase (EC 2.7.6.1), encoded by ftu:FTT_0674.
- Gluconolactone + H2O ⇌ GLCN + H+ in the cytosol. D-Glucono-1,5-lactone lactonohydrolase (EC 3.1.1.17), encoded by gmr:GmarT_39380.
- Ribose 1-phosphate ⇌ alpha-D-Ribose 5-phosphate in the cytosol. Phosphoglucomutase (EC 5.4.2.2, 5.4.2.7), encoded by ftw:FTW_0198 or scou:SCORR_v1c07590 or ftu:FTT_0414.
- deoxyribose-1-phosphate ⇌ deoxyribose-5-phosphate in the cytosol. 2-Deoxy-D-ribose 1-phosphate 1,5-phosphomutase (EC 5.4.2.7), encoded by ftw:FTW_0198.
- deoxyribose-5-phosphate + ADP + H+ ⇌ Thyminose + ATP in the cytosol. Deoxyribokinase (EC 2.7.1.15), encoded by sera:Ser39006_000710 or hmc:HYPMC_2629.
- Glycerate + ATP ⇌ 2-Phospho-D-glycerate + ADP + H+ in the cytosol. ATP:(R)-glycerate 2-phosphotransferase (EC 2.7.1.-, 2.7.1.165, 2.7.1.31), encoded by ftn:FTN_0674.

Genes: snu:SPNA45_01674, sera:Ser39006_000710, hmc:HYPMC_2629, gmr:GmarT_39380, ftw:FTW_0199, ftw:FTW_0198, scou:SCORR_v1c07590, ftu:FTT_0414, ftw:FTW_1399, ftn:FTN_0674, ftu:FTT_0674, ftu:FTT_0789, ftw:FTW_0522, ftu:FTT_1208